Ubiquinone and other terpenoid-quinone biosynthesis in Cutibacterium acnes HL037PA1
Subsystem of AGORA2 Cutibacterium acnes HL037PA1, a genome-scale metabolic model of Cutibacterium acnes HL037PA1, version 2.01. It holds 20 reactions and 9 genes.

1. S-adenosylmethione:2-demthylmenaquinole methyltransferase (menaquinone 8) (AMMQLT8), EC 2.1.1.163
   2-Demethylmenaquinol 8 + S-Adenosyl-L-methionine => S-Adenosyl-L-homocysteine + H+ + Menaquinol 8  (cytosol)

2. S-adenosylmethione:2-demthylmenaquinone methyltransferase (menaquinone 8) (AMMQT8r)
   2-Demethylmenaquinone 8 + S-Adenosyl-L-methionine <=> S-Adenosyl-L-homocysteine + H+ + Menaquinone 8  (cytosol)
   Genes: 765122.3.158.peg

3. Chorismate pyruvate lyase (CHRPL), EC 4.1.3.40
   chorismate => 4-hydroxybenzoate + Pyruvate  (cytosol)

4. Hydroxybenzoate octaprenyltransferase (HBZOPT), EC 2.5.1.39
   4-hydroxybenzoate + all-trans-Octaprenyl diphosphate => 3-Octaprenyl-4-hydroxybenzoate + Diphosphate  (cytosol)

5. Octaprenyl-hydroxybenzoate decarboxylase (OPHBDC), EC 4.1.1.-
   3-Octaprenyl-4-hydroxybenzoate + H+ => 2-Octaprenylphenol + CO2  (cytosol)

6. 2-Octaprenylphenol hydroxylase (anaerobic) (OPHHX3)
   2-Octaprenylphenol + 2 ATP + 3 H2O + NAD+ => 2-Octaprenyl-6-hydroxyphenol + 2 ADP + 3 H+ + NADH + 2 phosphate  (cytosol)

7. 2-octaprenyl-6-hydroxyphenol methylase (OHPHM), EC 2.1.1.222, 2.1.1.64
   2-Octaprenyl-6-hydroxyphenol + S-Adenosyl-L-methionine => 2-Octaprenyl-6-methoxyphenol + S-Adenosyl-L-homocysteine + H+  (cytosol)

8. 2-octaprenyl-6-methoxyphenol hydroxylase (anaerobic) (OMPHHX3), EC 1.14.13.-
   2-Octaprenyl-6-methoxyphenol + 2 ATP + 3 H2O + NAD+ => 2-Octaprenyl-6-methoxy-1,4-benzoquinol + 2 ADP + 3 H+ + NADH + 2 phosphate  (cytosol)

9. 2-Octaprenyl-6-methoxy-benzoquinol methylase (OMBZLM), EC 2.1.1.201
   2-Octaprenyl-6-methoxy-1,4-benzoquinol + S-Adenosyl-L-methionine => 2-Octaprenyl-3-methyl-6-methoxy- 1,4-benzoquinol + S-Adenosyl-L-homocysteine + H+  (cytosol)

10. 2-Octaprenyl-3-methyl-6-methoxy-1,4-benzoquinol hydroxylase (anaerobic) (OMMBLHX3), EC 1.14.13.-
   2-Octaprenyl-3-methyl-6-methoxy- 1,4-benzoquinol + 2 ATP + 3 H2O + NAD+ => 2-Octaprenyl-3-methyl-5-hydroxy-6-methoxy-1,4-benzoquinol + 2 ADP + 3 H+ + NADH + 2 phosphate  (cytosol)

11. 3-Dimethylubiquinonol 3-methyltransferase (DMQMT), EC 2.1.1.64
   2-Octaprenyl-3-methyl-5-hydroxy-6-methoxy-1,4-benzoquinol + S-Adenosyl-L-methionine => S-Adenosyl-L-homocysteine + H+ + Ubiquinol-8  (cytosol)

12. isochorismate synthase (ICHORS), EC 5.4.99.6
   chorismate <=> Isochorismate  (cytosol)
   Genes: 765122.3.1869.peg

13. 2-succinyl-5-enolpyruvyl-6-hydroxy-3-cyclohexene-1-carboxylic-acid synthase (SEPHCHS), EC 2.2.1.9
   2-Oxoglutarate + H+ + Isochorismate => 2-Succinyl-5-enolpyruvyl-6-hydroxy-3-cyclohexene-1-carboxylate + CO2  (cytosol)
   Genes: 765122.3.1868.peg

14. 2-succinyl-6-hydroxy-2,4-cyclohexadiene-1-carboxylate synthase (SHCHCS3), EC 4.2.99.20
   2-Succinyl-5-enolpyruvyl-6-hydroxy-3-cyclohexene-1-carboxylate => 2-Succinyl-6-hydroxy-2,4-cyclohexadiene-1-carboxylate + Pyruvate  (cytosol)

15. O-succinylbenzoate-CoA synthase (SUCBZS), EC 4.2.1.-
   2-Succinyl-6-hydroxy-2,4-cyclohexadiene-1-carboxylate => H2O + o-Succinylbenzoate  (cytosol)
   Genes: 765122.3.1867.peg

16. o-succinylbenzoate-CoA ligase (SUCBZL), EC 6.2.1.26
   ATP + CoA + o-Succinylbenzoate => AMP + Diphosphate + O-Succinylbenzoyl-CoA  (cytosol)
   Genes: 765122.3.1871.peg

17. 1,4-dihydroxy-2-naphthoyl-CoA synthase (DHNAS)
   H+ + O-Succinylbenzoyl-CoA => 1,4-Dihydroxy-2-naphthoyl-CoA + H2O  (cytosol)
   Genes: HMPREF9620_RS02410

18. 1,4-dihydroxy-2-naphthoyl-CoA hydrolase (NCOAH)
   1,4-Dihydroxy-2-naphthoyl-CoA + H2O => CoA + 1,4-Dihydroxy-2-naphthoate + H+  (cytosol)
   Genes: 765122.3.1744.peg

19. 1,4-dihydroxy-2-naphthoate octaprenyltransferase (DHNAOT)
   1,4-Dihydroxy-2-naphthoate + all-trans-Octaprenyl diphosphate => 2-Demethylmenaquinone 8 + CO2 + H+ + Diphosphate  (cytosol)
   Genes: 765122.3.166.peg

20. naphthoate synthase (NPHS), EC 4.1.3.36
   O-Succinylbenzoyl-CoA => CoA + 1,4-Dihydroxy-2-naphthoate  (cytosol)
   Genes: 765122.3.1872.peg